Organism: Mus musculus
Category: Metabolic

## Summary
A triglyceride (TG, triacylglycerol, TAG, or triacylglyceride) is an ester derived from glycerol and three fatty acids. Triglycerides are the main constituents of body fat in humans and other animals, as well as vegetable fat. They are also present in the blood to enable the bidirectional transference of adipose fat and blood glucose from the liver, and are a major component of human skin oils (Wikipedia). De novo biosynthesis of triglycerides is also known as the phosphatidic acid pathway, and it is mainly associated with the liver and adipose tissue. All membrane-localized enzymes are coloured dark green in the image. First, dihydroxyacetone phosphate (or glycerone phosphate) from glycolysis is used by the cytosolic enzyme glycerol-3-phosphate dehydrogenase [NAD(+)] to synthesize sn-glycerol 3-phosphate. Second, the mitochondrial outer membrane enzyme glycerol-3-phosphate acyltransferase esterifies an acyl-group to the sn-1 position of sn-glycerol 3-phosphate to form 1-acyl-sn-glycerol 3-phosphate (lysophosphatidic acid or LPA). The next three steps are localized to the endoplasmic reticulum membrane. The enzyme 1-acyl-sn-glycerol-3-phosphate acyltransferase converts LPA into phosphatidic acid (1,2-diacyl-sn-glycerol 3-phosphate) by esterifying an acyl-group to the sn-2 position of the glycerol backbone. Next, magnesium-dependent phosphatidate phosphatase catalyzes the conversion of phosphatidic acid into diacylglycerol. Last, the enzyme diacylglycerol O-acyltransferase synthesizes triacylglycerol from diacylglycerol and a fatty acyl-CoA.

## Proteins
Diacylglycerol O-acyltransferase 1 (Dgat1, Q9Z2A7); Glycerol-3-phosphate acyltransferase 1, mitochondrial (Gpam, Q61586); Phosphatidate phosphatase LPIN1 (Lpin1, Q91ZP3); 1-acyl-sn-glycerol-3-phosphate acyltransferase beta (Agpat2, Q8K3K7); Glycerol-3-phosphate dehydrogenase [NAD(+)], cytoplasmic (Gpd1, P13707)

## Metabolites
Coenzyme A; DG(18:0/20:3(5Z,8Z,11Z)/0:0); Dihydroxyacetone phosphate; Docosadienoyl-CoA; Glycerol 3-phosphate; Hydrogen Ion; LPA(18:0/0:0); Meadoyl-CoA; NAD; NADH; PA(18:0/20:3(5Z,8Z,11Z)); Phosphate; Stearoyl-CoA; TG(18:0/20:3(5Z,8Z,11Z)/22:2(13Z,16Z)); Water

## Reactions
1. NADH + Dihydroxyacetone phosphate + Hydrogen Ion => NAD + Glycerol 3-phosphate; enzyme: Glycerol-3-phosphate dehydrogenase [NAD(+)], cytoplasmic (Gpd1)
2. Stearoyl-CoA + Glycerol 3-phosphate => Coenzyme A + LPA(18:0/0:0); enzyme: Glycerol-3-phosphate acyltransferase 1, mitochondrial (Gpam)
3. Transport: LPA(18:0/0:0) [Mitochondrial Outer Membrane] => LPA(18:0/0:0) [Endoplasmic Reticulum Membrane]
4. LPA(18:0/0:0) + Meadoyl-CoA => Coenzyme A + PA(18:0/20:3(5Z,8Z,11Z)); enzyme: 1-acyl-sn-glycerol-3-phosphate acyltransferase beta (Agpat2)
5. Water + PA(18:0/20:3(5Z,8Z,11Z)) => DG(18:0/20:3(5Z,8Z,11Z)/0:0) + Phosphate; enzyme: Phosphatidate phosphatase LPIN1 (Lpin1)
6. DG(18:0/20:3(5Z,8Z,11Z)/0:0) + Docosadienoyl-CoA => Coenzyme A + TG(18:0/20:3(5Z,8Z,11Z)/22:2(13Z,16Z)); enzyme: Diacylglycerol O-acyltransferase 1 (Dgat1)

## Linked pathways
Glycolysis via Dihydroxyacetone phosphate

Pathway: De Novo Triacylglycerol Biosynthesis TG(18:0/20:3(5Z,8Z,11Z)/22:2(13Z,16Z)) (SMP0065999, PW067009)